One subsystem of GCF_001423055 (apachecolab/GEM-Generation-Pipeline), a genome-scale metabolic model of an organism or community that the file does not name: 8 reactions and 7 genes.
The model file names no subsystems; reactions are grouped by the subsystem or pathway that their identifiers have in BiGG, VMH, KEGG or MetaCyc, so a group may be only a fragment of its pathway.

- Adenosine 5'-phosphosulfate + Reduced thioredoxin -> AMP + 2 H+ + Sulfite + Oxidized thioredoxin in the cytosol. Adenosine 5'-phosphosulfate reductase; (EC 1.8.4.10), encoded by WP_055784535.1 or WP_055790463.1.
- Reduced FMN + O2 + Pentanesulfonate -> FMN C17H19N4O9P + H2O + H+ + Pentanal + Sulfite in the cytosol. FMNH2 dependent monooxygenase  pentanesulfonate, encoded by WP_055784698.1.
- Dimethyl sulfone + 2 Reduced FMN + 2 O2 -> Formaldehyde + 2 FMN C17H19N4O9P + 2 H2O + 5 H+ + Methanesulfonate in the cytosol. FMNH2 dependent dimethylsulfone monooxygenase, encoded by WP_055785080.1.
- Reduced FMN + O2 + Taurine -> Aminoacetaldehyde + FMN C17H19N4O9P + H2O + H+ + Sulfite in the cytosol. FMNH2 dependent monooxygenase, encoded by WP_055784698.1.
- Aminoacetaldehyde + H2O + NAD+ <-> Glycine + 2 H+ + NADH in the cytosol. Aminoacetaldehyde oxidation, encoded by WP_055790089.1.
- Bimane conjugated mycothiol (mtb) + H2O -> Acetyl-cystine-bimane + 1D-myo-inositol 2-deoxy-D-glucopyranoside in the cytosol. MSHAMID, encoded by WP_230671468.1.
- Acetyl-CoA + Cys-1D-myo-inositol 2-deoxy-D-glucopyranoside -> CoA + Mycothiol (reduced) in the cytosol. Mycothiol synthase, encoded by WP_055787640.1.
- 2 H+ + Adenosine 3',5'-bisphosphate + Sulfate <-> H2O + 3'-Phosphoadenylyl sulfate in the cytosol. PAPSSH (EC 3.6.2.2), no gene assigned.

Genes: WP_055790089.1, WP_055784535.1, WP_055790463.1, WP_055784698.1, WP_055785080.1, WP_230671468.1, WP_055787640.1

Subsystem: Sulfur metabolism